1-Acyl-sn-glycero-3-phosphoethanolamine (N-C12:0) metabolism (SMP0679209)

Organism: Bradyrhizobium elkanii USDA 76
Category: Metabolite Pathway / Metabolic
Propagated by homology from SMP0652505

Description
The metabolism of 1-Acyl-sn-glycero-3-phosphoethanolamine compounds represents a tightly coordinated sequence of biosynthetic and degradative processes that connect lipid metabolism with central carbon pathways such as glycolysis. The pathway typically begins with the formation of glycerol 3-phosphate, generated through the NADPH-dependent reduction of dihydroxyacetone phosphate (DHAP) by glycerol-3-phosphate dehydrogenase, linking the lipid pathway to glycolytic intermediates. This glycerol 3-phosphate then serves as a foundational scaffold for phospholipid biosynthesis. In the first acylation step, glycerol-3-phosphate acyltransferase transfers an acyl group from a corresponding acyl-CoA (such as lauroyl-, myristoyl-, or palmitoyl-CoA) to the sn-1 position, producing a lysophosphatidic acid (LysoPA) species. A second acyl chain, typically unsaturated, is added at the sn-2 position by 1-acylglycerol-3-phosphate O-acyltransferase, forming a fully acylated phosphatidic acid (PA). This PA is then activated by CDP-diglyceride synthetase using cytidine triphosphate (CTP) to yield CDP-diacylglycerol (CDP-DG), a key intermediate in the biosynthesis of phospholipids. Through the action of phosphatidylserine synthase, L-serine is incorporated to form phosphatidylserine (PS), which is subsequently decarboxylated by phosphatidylserine decarboxylase to produce phosphatidylethanolamine (PE). This PE can then undergo N-acylation of its ethanolamine headgroup, catalyzed by phospholipase A1, which transfers an additional acyl group (often saturated) from an acyl-CoA to form 1-Acyl-sn-glycero-3-phosphoethanolamine (N-acyl-PE). At this point, the N-acyl-PE molecule may function as a membrane-associated signaling or structural lipid. However, it can also be routed back into central metabolism. Glycerophosphoryl diester phosphodiesterase hydrolyzes the compound to yield 1-acyl-sn-glycerol 3-phosphate, ethanolamine, and a proton. The liberated ethanolamine is further catabolized by ethanolamine ammonia-lyase, which converts it into acetaldehyde and ammonia. Acetaldehyde is then oxidized by acetaldehyde dehydrogenase in the presence of NAD⁺ and Coenzyme A to form acetyl-CoA, a core metabolic intermediate that feeds directly into the TCA cycle or glycolysis via the acetyl-CoA.